Fructose and mannose metabolism in Listeria monocytogenes
Subsystem of Listeria_monocytogenes_SLCC_2540 (opencobra/cobratoolbox), a genome-scale metabolic model of Listeria monocytogenes. It holds 8 reactions and 10 genes.

- D-Fructose 1-phosphate <-> D-Glyceraldehyde + Dihydroxyacetone phosphate in the cytosol. D-Fructose 1-phosphate D-glyceraldehyde-3-phosphate-lyase (EC 4.1.2.13), encoded by 879089.6.peg.2228 or 879089.6.peg.2594.
- L-Rhamnulose 1-phosphate <-> Dihydroxyacetone phosphate + (S)-lactaldehyde in the cytosol. Rhamnulose-1-phosphate aldolase (EC 4.1.2.19), encoded by 879089.6.peg.2899.
- ATP + D-Fructose -> proton + ADP + D-Fructose 6-phosphate in the cytosol. hexokinase (D-fructose:ATP) (EC 2.7.1.1, 2.7.1.4), encoded by 879089.6.peg.776 or 879089.6.peg.812.
- D-Mannose 6-phosphate <-> D-Fructose 6-phosphate in the cytosol. mannose-6-phosphate isomerase (EC 5.3.1.8), encoded by 879089.6.peg.2205.
- Nicotinamide adenine dinucleotide + D-Sorbitol 6-phosphate <-> proton + Nicotinamide adenine dinucleotide - reduced + D-Fructose 6-phosphate in the cytosol. sorbitol-6-phosphate dehydrogenase (EC 1.1.1.140), encoded by 879089.6.peg.550.
- D-Mannose 1-phosphate <-> D-Mannose 6-phosphate in the cytosol. phosphomannomutase (EC 5.4.2.8), encoded by 879089.6.peg.2511.
- L-Rhamnose <-> L-Rhamnulose in the cytosol. L-rhamnose isomerase (EC 5.3.1.14), encoded by 879089.6.peg.2900.
- ATP + L-Rhamnulose -> proton + ADP + L-Rhamnulose 1-phosphate in the cytosol. rhamnulokinase (EC 2.7.1.5), encoded by 879089.6.peg.2901.